# Cardiolipin Biosynthesis CL(20:5(5Z,8Z,11Z,14Z,17Z)/16:0/20:4(5Z,8Z,11Z,14Z)/22:5(7Z,10Z,13Z,16Z,19Z)) (SMP0233768)

Organism: Homo sapiens
Category: Metabolite Pathway / Metabolic

## Summary
Cardiolipin (CL) is an important component of the inner mitochondrial membrane where it constitutes about 20% of the total lipid composition. It is essential for the optimal function of numerous enzymes that are involved in mitochondrial energy metabolism (Wikipedia). Cardiolipin biosynthesis occurs mainly in the mitochondria, but there also exists an alternative synthesis route for CDP-diacylglycerol that takes place in the endoplasmic reticulum. This second route may supplement this pathway. All membrane-localized enzymes are coloured dark green in the image. First, dihydroxyacetone phosphate (or glycerone phosphate) from glycolysis is used by the cytosolic enzyme glycerol-3-phosphate dehydrogenase [NAD(+)] to synthesize sn-glycerol 3-phosphate. Second, the mitochondrial outer membrane enzyme glycerol-3-phosphate acyltransferase esterifies an acyl-group to the sn-1 position of sn-glycerol 3-phosphate to form 1-acyl-sn-glycerol 3-phosphate (lysophosphatidic acid or LPA). Third, the enzyme 1-acyl-sn-glycerol-3-phosphate acyltransferase converts LPA into phosphatidic acid (PA or 1,2-diacyl-sn-glycerol 3-phosphate) by esterifying an acyl-group to the sn-2 position of the glycerol backbone. PA is then transferred to the inner mitochondrial membrane to continue cardiolipin synthesis. Fourth, magnesium-dependent phosphatidate cytidylyltransferase catalyzes the conversion of PA into CDP-diacylglycerol. Fifth, CDP-diacylglycerol--glycerol-3-phosphate 3-phosphatidyltransferase synthesizes phosphatidylglycerophosphate (PGP). Sixth, phosphatidylglycerophosphatase and protein-tyrosine phosphatase dephosphorylates PGP to form phosphatidylglycerol (PG). Last, cardiolipin synthase catalyzes the synthesis of cardiolipin by transferring a phosphatidyl group from a second CDP-diacylglycerol to PG. It requires a divalent metal cation cofactor.

## Reactions among these elements
1. Dihydroxyacetone phosphate + NADH => Glycerol 3-phosphate + NAD; catalyst: Glycerol-3-phosphate dehydrogenase [NAD(+)], cytoplasmic (GPD1)
2. Eicosapentaenoyl-CoA + Glycerol 3-phosphate => Coenzyme A + LysoPA(20:5(5Z,8Z,11Z,14Z,17Z)/0:0); catalyst: Glycerol-3-phosphate acyltransferase (GPAM)

## Proteins
Glycerol-3-phosphate dehydrogenase [NAD(+)], cytoplasmic (GPD1, P21695); 1-Acyl-sn-glycerol-3-phosphate acyltransferase epsilon (AGPAT5, Q9NUQ2); Phosphatidate cytidylyltransferase 2 (CDS2, O95674); CDP-diacylglycerol--glycerol-3-phosphate 3-phosphatidyltransferase, mitochondrial (PGS1, Q32NB8); Phosphatidylglycerophosphatase and protein-tyrosine phosphatase 1 (PTPMT1, Q8WUK0); Cardiolipin synthase (CRLS1, Q9UJA2); Glycerol-3-phosphate acyltransferase

## Genes in the diagram
GPAM

## Metabolites
CDP-DG(20:4(5Z,8Z,11Z,14Z)/22:5(7Z,10Z,13Z,16Z,19Z)); Coenzyme A; Cytidine monophosphate; Cytidine triphosphate; Dihydroxyacetone phosphate; Eicosapentaenoyl-CoA; Glycerol 3-phosphate; Hydrogen Ion; LysoPA(20:5(5Z,8Z,11Z,14Z,17Z)/0:0); NAD; NADH; PA(20:5(5Z,8Z,11Z,14Z,17Z)/16:0); PG(16:0/16:0); Phosphate; Pyrophosphate; Water

## References
PMID 16678169, PMID 21173190, PMID 22409430, PMID 18238778, PMID 24549054, PMID 7772607, PMID 14702039, PMID 17974005